Pathway: Teichoic acid biosynthesis - Rhizobium etli CIAT 652
KEGG pathway rec00552
Organism: Rhizobium etli CIAT 652 (Prokaryotes > Bacteria > Alphaproteobacteria > Rhizobium)
The steps and any description are KEGG's general ones. This genome's genes are matched to them by orthology.
Class: Metabolism > Glycan biosynthesis and metabolism

Teichoic acids (TAs) are a class of cell surface glycopolymers found in the cell wall of Gram-positive bacteria. They are anionic polymers consisting of glycerol phosphate (GroP) or ribitol phosphate (RboP) repeat units linked by phosphodiester bonds. There are two types of teichoic acids: wall teichoic acid (WTA), which is attached to peptidoglycan by a disaccharide linkage unit, and lipoteichoic acid (LTA), which is attached to the plasma membrane by the Glc-DAG anchor. The repat units of both WTA and LTA may further be modified by glycosyl residues and/or D-alanine esters, generating structural variations.

Reactions
- di-trans,poly-cis-Undecaprenyl diphosphate => di-trans,poly-cis-Undecaprenyl phosphate. di-trans,poly-cis-Undecaprenyl diphosphate + H2O <=> di-trans,poly-cis-Undecaprenyl phosphate + Orthophosphate (R05627, EC 3.6.1.27). Catalysed by undecaprenyl-diphosphatase: upk (RHECIAT_CH0000348); undecaprenyl-diphosphatase: RHECIAT_PA0000090.
- N-Acetyl-alpha-D-glucosaminyl-diphospho-ditrans,octacis-undecaprenol + UDP-N-acetyl-D-mannosamine => N-Acetyl-beta-D-mannosaminyl-(1->4)-N-acetyl-alpha-D-glucosaminyl-diphospho-ditrans,octacis-undecaprenol. UDP-N-acetyl-D-mannosamine + N-Acetyl-alpha-D-glucosaminyl-diphospho-ditrans,octacis-undecaprenol <=> N-Acetyl-beta-D-mannosaminyl-(1->4)-N-acetyl-alpha-D-glucosaminyl-diphospho-ditrans,octacis-undecaprenol + UDP (R06129, EC 2.4.1.187). Catalysed by N-acetylglucosaminyldiphosphoundecaprenol N-acetyl-beta-D-mannosaminyltransferase: RHECIAT_PC0000272.
- UDP-N-acetyl-alpha-D-glucosamine => UDP-2-acetamido-4-dehydro-2,6-dideoxyglucose. UDP-N-acetyl-alpha-D-glucosamine <=> UDP-2-acetamido-4-dehydro-2,6-dideoxyglucose + H2O (R10266, EC 4.2.1.135). Catalysed by UDP-N-acetylglucosamine 4,6-dehydratase: lpsB2 (RHECIAT_PC0000349).
